Histidine metabolism in Achromobacter xylosoxidans
Subsystem of Achromobacter xylosoxidans GCA_000508285.1 (cristalzucsd/Achromobacter_xylosoxidans), a genome-scale metabolic model of Achromobacter xylosoxidans. It holds 14 reactions and 18 genes.
The model file names no subsystems; reactions are grouped by the subsystem or pathway that their identifiers have in BiGG, VMH, KEGG or MetaCyc, so a group may be only a fragment of its pathway.

- Alpha-D-Ribose 5-phosphate + ATP <-> H+ + 5-Phospho-alpha-D-ribose 1-diphosphate + AMP in the cytoplasm. Phosphoribosylpyrophosphate synthetase (EC 2.7.6.1), encoded by G_AHC49788__46__1.
- ATP + 5-Phospho-alpha-D-ribose 1-diphosphate -> 1-(5-Phosphoribosyl)-ATP + Diphosphate in the cytoplasm. ATP phosphoribosyltransferase (EC 2.4.2.17), encoded by G_AHC44665__46__1 and G_AHC46458__46__1.
- 1-(5-Phosphoribosyl)-ATP + H2O -> 1-(5-Phosphoribosyl)-AMP + H+ + Diphosphate in the cytoplasm. Phosphoribosyl-ATP pyrophosphatase (EC 3.6.1.31), encoded by G_AHC44657__46__1.
- 1-(5-Phosphoribosyl)-AMP + H2O -> 1-(5-Phosphoribosyl)-5-[(5-phosphoribosylamino)methylideneamino]imidazole-4-carboxamide in the cytoplasm. Phosphoribosyl-AMP cyclohydrolase (EC 3.5.4.19), encoded by G_AHC44658__46__1.
- 1-(5-Phosphoribosyl)-5-[(5-phosphoribosylamino)methylideneamino]imidazole-4-carboxamide <-> 5-[(5-phospho-1-deoxyribulos-1-ylamino)methylideneamino]-1-(5-phosphoribosyl)imidazole-4-carboxamide in the cytoplasm. 1-(5-phosphoribosyl)-5-[(5-phosphoribosylamino)methylideneamino)imidazole-4-carboxamide isomerase (EC 5.3.1.16), encoded by G_AHC44660__46__1.
- L-Glutamine + 5-[(5-phospho-1-deoxyribulos-1-ylamino)methylideneamino]-1-(5-phosphoribosyl)imidazole-4-carboxamide -> H+ + 5-Amino-1-(5-Phospho-D-ribosyl)imidazole-4-carboxamide + D-erythro-1-(Imidazol-4-yl)glycerol 3-phosphate + L-Glutamate in the cytoplasm. Imidazole-glycerol-3-phosphate synthase (EC 4.1.3.-, 2.4.2.-), encoded by G_AHC44661__46__1 and G_AHC44659__46__1.
- D-erythro-1-(Imidazol-4-yl)glycerol 3-phosphate -> 3-(Imidazol-4-yl)-2-oxopropyl phosphate + H2O in the cytoplasm. Imidazoleglycerol-phosphate dehydratase (EC 4.2.1.19), encoded by G_AHC44662__46__1.
- L-Glutamate + 3-(Imidazol-4-yl)-2-oxopropyl phosphate -> 2-Oxoglutarate + L-Histidinol phosphate in the cytoplasm. Histidinol-phosphate transaminase (EC 2.6.1.9), encoded by G_AHC44663__46__1 or G_AHC46453__46__1.
- L-Histidinol phosphate + H2O -> Phosphate + L-Histidinol in the cytoplasm. Histidinol-phosphatase (EC 3.1.3.15), encoded by G_AHC45359__46__1 or G_AHC50492__46__1.
- 2 NAD+ + H2O + L-Histidinol -> 3 H+ + L-Histidine + 2 NADH in the cytoplasm. Histidinol dehydrogenase (EC 1.1.1.23), encoded by G_AHC44664__46__1.
- L-Histidine -> Ammonium + Urocanate in the cytoplasm. Histidase r (EC 4.3.1.3), encoded by G_AHC44762__46__1.
- H2O + Urocanate -> 4-Imidazolone-5-propanoate in the cytoplasm. Urocanase (EC 4.2.1.49), encoded by G_AHC44760__46__1.
- H2O + 4-Imidazolone-5-propanoate -> N-Formimino-L-glutamate in the cytoplasm. 4 Imidazolone 5 propanoate propionase, encoded by G_AHC44763__46__1.
- H2O + N-Formimino-L-glutamate -> L-Glutamate + Formamide in the cytoplasm. N Formimino L glutamate formiminohydrolase, encoded by G_AHC46995__46__1.